A KEGG organism pathway
Organism: Parasphingopyxis sp. CP4 (Prokaryotes > Bacteria > Alphaproteobacteria > Parasphingopyxis)
Derived from the reference map by orthology, which does not show that the pathway is active here.
Only part of this genome's gene assignments is listed here. (part 6 of 7)

Further reactions
- 2-Methylpropanoyl-CoA <=> [Dihydrolipoyllysine-residue (2-methylpropanoyl)transferase] S-(2-methylpropanoyl)dihydrolipoyllysine. 2-Methylpropanoyl-CoA + Enzyme N6-(dihydrolipoyl)lysine <=> CoA + [Dihydrolipoyllysine-residue (2-methylpropanoyl)transferase] S-(2-methylpropanoyl)dihydrolipoyllysine (R02662, EC 2.3.1.168). Catalysed by 2-oxoisovalerate dehydrogenase E2 component (dihydrolipoyl transacylase): HFP51_00575.
- Phenylpyruvate <=> 2-Hydroxyphenylacetate. Phenylpyruvate + Oxygen <=> 2-Hydroxyphenylacetate + CO2 (R01372, EC 1.13.11.27). Catalysed by 4-hydroxyphenylpyruvate dioxygenase: hppD.
- 2-Phenylacetamide <=> Phenylacetic acid. 2-Phenylacetamide + H2O <=> Phenylacetic acid + Ammonia (R02540, EC 3.5.1.4). Catalysed by amidase: HFP51_13785.
- L-Phenylalanine <=> 2-Phenylacetamide. L-Phenylalanine + Oxygen <=> 2-Phenylacetamide + CO2 (R00698, EC 1.11.1.21). Catalysed by catalase-peroxidase: katG (HFP51_03305).
- L-Phenylalanine <=> L-Tyrosine. Tetrahydrobiopterin + L-Phenylalanine + Oxygen <=> Dihydrobiopterin + L-Tyrosine + H2O (R01795, EC 1.14.16.1). Catalysed by phenylalanine-4-hydroxylase: HFP51_08465.
- 4-Coumaryl alcohol <=> p-Hydroxyphenyl lignin (R04007, EC 1.11.1.21). Catalysed by catalase-peroxidase: katG.
- Coniferyl alcohol <=> Guaiacyl lignin (R02596, EC 1.11.1.21). Catalysed by catalase-peroxidase: katG.
- Sinapyl alcohol <=> Syringyl lignin (R03919, EC 1.11.1.21). Catalysed by catalase-peroxidase: katG.
- Itaconate <=> Itaconyl-CoA. ATP + Itaconate + CoA <=> ADP + Orthophosphate + Itaconyl-CoA (R02404, EC 6.2.1.5). Catalysed by succinyl-CoA synthetase alpha subunit: sucD; succinyl-CoA synthetase beta subunit: sucC.
- D-Fructose 6-phosphate <=> D-Fructose 1,6-bisphosphate. Diphosphate + D-Fructose 6-phosphate <=> Orthophosphate + D-Fructose 1,6-bisphosphate (R00764, EC 2.7.1.90). Catalysed by ATP-dependent phosphofructokinase / diphosphate-dependent phosphofructokinase: HFP51_11110.
- GTP <=> GMP. GTP + H2O <=> GMP + Diphosphate (R00426, EC 3.6.1.9). Catalysed by nucleoside triphosphate diphosphatase: mazG.
- GTP <=> Guanosine 3'-diphosphate 5'-triphosphate. ATP + GTP <=> AMP + Guanosine 3'-diphosphate 5'-triphosphate (R00429, EC 2.7.6.5). Catalysed by GTP diphosphokinase / guanosine-3',5'-bis(diphosphate) 3'-diphosphatase: HFP51_13860.
- Guanosine 3'-diphosphate 5'-triphosphate <=> Guanosine 3',5'-bis(diphosphate). Guanosine 3'-diphosphate 5'-triphosphate + H2O <=> Guanosine 3',5'-bis(diphosphate) + Orthophosphate (R03409, EC 3.6.1.11, 3.6.1.40). Catalysed by exopolyphosphatase / guanosine-5'-triphosphate,3'-diphosphate pyrophosphatase: HFP51_00935, HFP51_04190.
- Guanosine 3',5'-bis(diphosphate) <=> GDP. Guanosine 3',5'-bis(diphosphate) + H2O <=> GDP + Diphosphate (R00336, EC 3.1.7.2). Catalysed by GTP diphosphokinase / guanosine-3',5'-bis(diphosphate) 3'-diphosphatase: HFP51_13860.
- GDP <=> GTP. GTP + Pyruvate <=> GDP + Phosphoenolpyruvate (R00430, EC 2.7.1.40). Catalysed by pyruvate kinase: pyk.
- GTP <=> 3',5'-Cyclic GMP. GTP <=> 3',5'-Cyclic GMP + Diphosphate (R00434, EC 4.6.1.1). Catalysed by adenylate cyclase: HFP51_03450, HFP51_07285, HFP51_07410.
- Xanthosine 5'-phosphate <=> Xanthosine. Xanthosine 5'-phosphate + H2O <=> Xanthosine + Orthophosphate (R02719, EC 3.1.3.5). Catalysed by 5'/3'-nucleotidase: surE.
- dGTP <=> dGMP. dGTP + H2O <=> dGMP + Diphosphate (R01855, EC 3.6.1.-). Catalysed by XTP/dITP diphosphohydrolase: rdgB (HFP51_02250).
- dGTP <=> Deoxyguanosine. dGTP + H2O <=> Deoxyguanosine + Triphosphate (R01856, EC 3.1.5.1). Catalysed by dGTPase: HFP51_00010.
- Deoxyguanosine <=> dGMP. dGMP + H2O <=> Deoxyguanosine + Orthophosphate (R01968, EC 3.1.3.5). Catalysed by 5'/3'-nucleotidase: surE.
- Dihydrofolate <=> Folate. Dihydrofolate + NAD+ <=> Folate + NADH + H+ (R02235, EC 1.5.1.3). Catalysed by dihydrofolate reductase: HFP51_00830.
- Folate <=> Tetrahydrofolate. Tetrahydrofolate + 2 NAD+ <=> Folate + 2 NADH + 2 H+ (R00937, EC 1.5.1.3). Catalysed by dihydrofolate reductase: HFP51_00830.
- Tetrahydrofolate <=> 10-Formyltetrahydrofolate. 10-Formyltetrahydrofolate + H2O <=> Formate + Tetrahydrofolate (R00944, EC 3.5.1.10). Catalysed by formyltetrahydrofolate deformylase: purU (HFP51_01305).
- Folinic acid <=> 5,10-Methenyltetrahydrofolate. ATP + Folinic acid + H+ <=> ADP + Orthophosphate + 5,10-Methenyltetrahydrofolate (R02301, EC 6.3.3.2). Catalysed by 5-formyltetrahydrofolate cyclo-ligase: HFP51_05660.
- Tetrahydrofolate <=> 10-Formyltetrahydrofolate. L-Methionyl-tRNA + 10-Formyltetrahydrofolate <=> Tetrahydrofolate + N-Formylmethionyl-tRNA (R03940, EC 2.1.2.9). Catalysed by methionyl-tRNA formyltransferase: HFP51_04020.
- Tetrahydrofolate <=> 5,10-Methenyltetrahydrofolate. 5'-Phosphoribosylglycinamide + 5,10-Methenyltetrahydrofolate + H2O <=> 5'-Phosphoribosyl-N-formylglycinamide + Tetrahydrofolate (R04326, EC 2.1.2.2). Catalysed by phosphoribosylglycinamide formyltransferase 1: HFP51_04165.
- Folate <=> Tetrahydrofolate. Tetrahydrofolate + 2 NADP+ <=> Folate + 2 NADPH + 2 H+ (R00940, EC 1.5.1.3). Catalysed by dihydrofolate reductase: HFP51_00830.
- Dihydrofolate <=> Folate. Dihydrofolate + NADP+ <=> Folate + NADPH + H+ (R02236, EC 1.5.1.3). Catalysed by dihydrofolate reductase: HFP51_00830.
- L-Methionine <=> Methanethiol. O-Acetyl-L-homoserine + Methanethiol <=> L-Methionine + Acetate (R00651, EC 2.5.1.49). Catalysed by O-acetylhomoserine (thiol)-lyase: HFP51_11690.
- Thiosulfate <=> Sulfite. Thiosulfate + Cyanide ion <=> Sulfite + Thiocyanate (R01931, EC 2.8.1.1). Catalysed by thiosulfate/3-mercaptopyruvate sulfurtransferase: sseA.
- AMP <=> Adenine. AMP + H2O <=> Adenine + D-Ribose 5-phosphate (R00182, EC 3.2.2.4). Catalysed by AMP nucleosidase: HFP51_04940.
- Adenosine <=> Adenine. Adenosine + Orthophosphate <=> Adenine + alpha-D-Ribose 1-phosphate (R01561, EC 2.4.2.1). Catalysed by purine-nucleoside/S-methyl-5'-thioadenosine phosphorylase / adenosine deaminase: pgeF.
- AMP <=> Adenine. AMP + Diphosphate <=> Adenine + 5-Phospho-alpha-D-ribose 1-diphosphate (R00190, EC 2.4.2.7). Catalysed by adenine phosphoribosyltransferase: HFP51_06200.
- ATP <=> AMP. ATP + H2O <=> AMP + Diphosphate (R00087, EC 3.6.1.9). Catalysed by nucleoside triphosphate diphosphatase: mazG.
- ATP <=> 3',5'-Cyclic AMP. ATP <=> 3',5'-Cyclic AMP + Diphosphate (R00089, EC 4.6.1.1). Catalysed by adenylate cyclase: HFP51_03450, HFP51_07285, HFP51_07410.
- 3',5'-Cyclic AMP <=> AMP. 3',5'-Cyclic AMP + H2O <=> AMP (R00191, EC 3.1.4.53). Catalysed by 3',5'-cyclic-AMP phosphodiesterase: HFP51_03390.
- dATP <=> dADP. dATP + Pyruvate <=> dADP + Phosphoenolpyruvate (R01138, EC 2.7.1.40). Catalysed by pyruvate kinase: pyk.
- dADP <=> dAMP. ATP + dAMP <=> ADP + dADP (R01547, EC 2.7.4.3). Catalysed by adenylate kinase: HFP51_14365.
- dAMP <=> Deoxyadenosine. dAMP + H2O <=> Deoxyadenosine + Orthophosphate (R02088, EC 3.1.3.5). Catalysed by 5'/3'-nucleotidase: surE.
- Methanethiol <=> Dimethyl sulfide. S-Adenosyl-L-methionine + Methanethiol <=> S-Adenosyl-L-homocysteine + Dimethyl sulfide (R11546, EC 2.1.1.334). Catalysed by methanethiol S-methyltransferase: HFP51_10940.
- L-Methionine <=> Methanethiol. L-Methionine + H2O <=> Methanethiol + Ammonia + 2-Oxobutanoate (R00654, EC 4.4.1.11). Catalysed by methionine-gamma-lyase: HFP51_12985.
- L-Methionine <=> L-Methionine S-oxide. L-Methionine + Thioredoxin disulfide + H2O <=> L-Methionine S-oxide + Thioredoxin (R02025, EC 1.8.4.14). Catalysed by L-methionine (R)-S-oxide reductase: HFP51_14140.
- Cob(I)yrinate a,c diamide <=> Adenosyl cobyrinate a,c diamide. Cob(I)yrinate a,c diamide + ATP <=> Adenosyl cobyrinate a,c diamide + Triphosphate (R05220, EC 2.5.1.17). Catalysed by cob(I)alamin adenosyltransferase: HFP51_10680.
- 1-(5'-Phosphoribosyl)-5-amino-4-imidazolecarboxamide <=> 5-Amino-4-imidazolecarboxyamide. 1-(5'-Phosphoribosyl)-5-amino-4-imidazolecarboxamide + Diphosphate <=> 5-Amino-4-imidazolecarboxyamide + 5-Phospho-alpha-D-ribose 1-diphosphate (R04378, EC 2.4.2.7). Catalysed by adenine phosphoribosyltransferase: HFP51_06200.
- Dimethylallyl diphosphate <=> tRNA containing 6-isopentenyladenosine. Dimethylallyl diphosphate + tRNA adenine <=> Diphosphate + tRNA containing 6-isopentenyladenosine (R01122, EC 2.5.1.75). Catalysed by tRNA dimethylallyltransferase: miaA (HFP51_03060).
- 3-Methyl-2-oxobutanoic acid <=> L-Valine. L-Valine + H2O + NAD+ <=> 3-Methyl-2-oxobutanoic acid + Ammonia + NADH + H+ (R01434, EC 1.4.1.9). Catalysed by leucine dehydrogenase: HFP51_03855.
- 3-Methyl-2-oxobutanoic acid <=> [Dihydrolipoyllysine-residue (2-methylpropanoyl)transferase] S-(2-methylpropanoyl)dihydrolipoyllysine. 3-Methyl-2-oxobutanoic acid + Enzyme N6-(lipoyl)lysine <=> [Dihydrolipoyllysine-residue (2-methylpropanoyl)transferase] S-(2-methylpropanoyl)dihydrolipoyllysine + CO2 (R01701, EC 1.2.4.4). Catalysed by 2-oxoisovalerate dehydrogenase E1 component subunit alpha: HFP51_00565; 2-oxoisovalerate dehydrogenase E1 component subunit beta: HFP51_00570.
- 2-Oxobutanoate <=> 2-(alpha-Hydroxypropyl)thiamine diphosphate. 2-Oxobutanoate + Thiamin diphosphate <=> 2-(alpha-Hydroxypropyl)thiamine diphosphate + CO2 (R10996, EC 1.2.4.4). Catalysed by 2-oxoisovalerate dehydrogenase E1 component subunit alpha: HFP51_00565; 2-oxoisovalerate dehydrogenase E1 component subunit beta: HFP51_00570.
- 2-(alpha-Hydroxypropyl)thiamine diphosphate <=> Enzyme N6-(S-propyldihydrolipoyl)lysine. 2-(alpha-Hydroxypropyl)thiamine diphosphate + Enzyme N6-(lipoyl)lysine <=> Enzyme N6-(S-propyldihydrolipoyl)lysine + Thiamin diphosphate (R10997, EC 1.2.4.4). Catalysed by 2-oxoisovalerate dehydrogenase E1 component subunit alpha: HFP51_00565; 2-oxoisovalerate dehydrogenase E1 component subunit beta: HFP51_00570.
- (S)-3-Methyl-2-oxopentanoic acid <=> L-Isoleucine. L-Isoleucine + NAD+ + H2O <=> (S)-3-Methyl-2-oxopentanoic acid + Ammonia + NADH + H+ (R02196, EC 1.4.1.9). Catalysed by leucine dehydrogenase: HFP51_03855.
- (S)-3-Methyl-2-oxopentanoic acid <=> [Dihydrolipoyllysine-residue (2-methylpropanoyl)transferase] S-(2-methylbutanoyl)dihydrolipoyllysine. (S)-3-Methyl-2-oxopentanoic acid + Enzyme N6-(lipoyl)lysine <=> [Dihydrolipoyllysine-residue (2-methylpropanoyl)transferase] S-(2-methylbutanoyl)dihydrolipoyllysine + CO2 (R04225, EC 1.2.4.4). Catalysed by 2-oxoisovalerate dehydrogenase E1 component subunit alpha: HFP51_00565; 2-oxoisovalerate dehydrogenase E1 component subunit beta: HFP51_00570.
- (S)-2-Methylbutanoyl-CoA <=> [Dihydrolipoyllysine-residue (2-methylpropanoyl)transferase] S-(2-methylbutanoyl)dihydrolipoyllysine. (S)-2-Methylbutanoyl-CoA + Enzyme N6-(dihydrolipoyl)lysine <=> CoA + [Dihydrolipoyllysine-residue (2-methylpropanoyl)transferase] S-(2-methylbutanoyl)dihydrolipoyllysine (R03174, EC 2.3.1.168). Catalysed by 2-oxoisovalerate dehydrogenase E2 component (dihydrolipoyl transacylase): HFP51_00575.
- D-Fructose 1-phosphate <=> Glycerone phosphate. D-Fructose 1-phosphate <=> Glycerone phosphate + D-Glyceraldehyde (R02568, EC 4.1.2.13). Catalysed by fructose-bisphosphate aldolase, class I: HFP51_05620.
- D-Mannose <=> D-Mannose 6-phosphate. Protein N(pi)-phospho-L-histidine + D-Mannose <=> Protein histidine + D-Mannose 6-phosphate (R02630, EC 2.7.1.191). Catalysed by mannose PTS system EIIA component: HFP51_04065.
- CTP <=> CMP. CTP + H2O <=> CMP + Diphosphate (R00515, EC 3.6.1.9, 3.6.1.-). Catalysed by nucleoside triphosphate diphosphatase: mazG; nucleoside triphosphate pyrophosphatase: maf (HFP51_09550), HFP51_11230.
- CMP <=> Cytidine. CMP + H2O <=> Cytidine + Orthophosphate (R00511, EC 3.1.3.5). Catalysed by 5'/3'-nucleotidase: surE.
- Cytidine <=> Uridine. Cytidine + H2O <=> Uridine + Ammonia (R01878, EC 3.5.4.5). Catalysed by cytidine deaminase: HFP51_13180.
- CDP <=> CMP. ATP + CMP <=> ADP + CDP (R00512, EC 2.7.4.25). Catalysed by CMP/dCMP kinase: HFP51_06875.
- dCTP <=> dUTP. dCTP + H2O <=> dUTP + Ammonia (R02325, EC 3.5.4.13). Catalysed by dCTP deaminase: HFP51_06365.
- dUDP <=> dUMP. ATP + dUMP <=> ADP + dUDP (R02098, EC 2.7.4.9). Catalysed by dTMP kinase: HFP51_04410.
- L-Serine <=> D-Serine (R00589, EC 5.1.1.10). Catalysed by amino-acid racemase: HFP51_09485.
- L-Serine <=> Dehydroalanine. L-Serine <=> Dehydroalanine + H2O (R00590, EC 4.3.1.17). Catalysed by L-serine dehydratase: HFP51_08215.
- L-Serine <=> 5,10-Methylenetetrahydromethanopterin. L-Serine + 5,6,7,8-Tetrahydromethanopterin <=> 5,10-Methylenetetrahydromethanopterin + Glycine + H2O (R09099, EC 2.1.2.1). Catalysed by glycine hydroxymethyltransferase: HFP51_05905.
- N-Acetyl-D-glucosamine <=> N-Acetyl-alpha-D-glucosamine 1-phosphate. N-Acetyl-D-glucosamine + ATP <=> N-Acetyl-alpha-D-glucosamine 1-phosphate + ADP (R08968, EC 2.7.1.162, 2.7.1.-). Catalysed by N-acetylmuramate 1-kinase: HFP51_04895.
- Chitobiose <=> N-Acetyl-D-glucosamine. Chitobiose + H2O <=> 2 N-Acetyl-D-glucosamine (R00022, EC 3.2.1.52). Catalysed by beta-N-acetylhexosaminidase: nagZ (HFP51_00040).
- Uroporphyrinogen I <=> Coproporphyrinogen I. Uroporphyrinogen I <=> Coproporphyrinogen I + 4 CO2 (R04972, EC 4.1.1.37). Catalysed by uroporphyrinogen decarboxylase: HFP51_11240.
- Heme <=> Heme O. Heme + H2O + trans,trans-Farnesyl diphosphate <=> Heme O + Diphosphate (R07411, EC 2.5.1.141). Catalysed by heme o synthase: HFP51_09060.
- Heme O <=> Heme A. Heme O + H2O + 2 Acceptor <=> Heme A + 2 Reduced acceptor (R07412, EC 1.17.99.9). Catalysed by heme a synthase: HFP51_01635.
- L-Proline <=> Hydroxyproline. L-Proline + 2-Oxoglutarate + Oxygen <=> Hydroxyproline + Succinate + CO2 (R01252, EC 1.14.11.2). Catalysed by prolyl 4-hydroxylase: HFP51_09270, HFP51_12255.
- Hydroxyproline <=> L-1-Pyrroline-3-hydroxy-5-carboxylate. Hydroxyproline + NAD+ <=> L-1-Pyrroline-3-hydroxy-5-carboxylate + NADH + H+ (R03291, EC 1.5.1.2). Catalysed by pyrroline-5-carboxylate reductase: proC.
- Hydroxyproline <=> L-1-Pyrroline-3-hydroxy-5-carboxylate. Hydroxyproline + NADP+ <=> L-1-Pyrroline-3-hydroxy-5-carboxylate + NADPH + H+ (R03293, EC 1.5.1.2). Catalysed by pyrroline-5-carboxylate reductase: proC.
- UMP <=> UTP. UTP + H2O <=> UMP + Diphosphate (R00662, EC 3.6.1.9, 3.6.1.-). Catalysed by nucleoside triphosphate diphosphatase: mazG; nucleoside triphosphate pyrophosphatase: maf, HFP51_11230.
- UMP <=> Uridine. UMP + H2O <=> Uridine + Orthophosphate (R00963, EC 3.1.3.5). Catalysed by 5'/3'-nucleotidase: surE.
- Thiamin diphosphate <=> Thiamin triphosphate. Thiamin diphosphate + ADP <=> Thiamin triphosphate + AMP (R11319, EC 2.7.4.3). Catalysed by adenylate kinase: HFP51_14365.
- Inositol 1-phosphate <=> myo-Inositol. Inositol 1-phosphate + H2O <=> myo-Inositol + Orthophosphate (R01185, EC 3.1.3.25). Catalysed by myo-inositol-1(or 4)-monophosphatase: HFP51_00705, HFP51_05600.
- 2-Polyprenyl-6-methoxyphenol <=> 2-Polyprenyl-6-methoxy-1,4-benzoquinone. 2-Polyprenyl-6-methoxyphenol + Oxygen <=> 2-Polyprenyl-6-methoxy-1,4-benzoquinone + H2O (R08773, EC 1.14.13.-). Catalysed by 2-octaprenyl-6-methoxyphenol hydroxylase: HFP51_11365.
- 2-Polyprenyl-6-methoxy-1,4-benzoquinone <=> 2-Polyprenyl-3-methyl-6-methoxy-1,4-benzoquinone. 2-Polyprenyl-6-methoxy-1,4-benzoquinone + S-Adenosyl-L-methionine <=> 2-Polyprenyl-3-methyl-6-methoxy-1,4-benzoquinone + S-Adenosyl-L-homocysteine (R08774). Catalysed by demethylmenaquinone methyltransferase / 2-methoxy-6-polyprenyl-1,4-benzoquinol methylase: HFP51_05825.
- 2-Polyprenyl-3-methyl-6-methoxy-1,4-benzoquinone <=> 2-Polyprenyl-3-methyl-5-hydroxy-6-methoxy-1,4-benzoquinone. 2-Polyprenyl-3-methyl-6-methoxy-1,4-benzoquinone + Reduced acceptor + Oxygen <=> 2-Polyprenyl-3-methyl-5-hydroxy-6-methoxy-1,4-benzoquinone + Acceptor + H2O (R08775, EC 1.14.13.-). Catalysed by 3-demethoxyubiquinol 3-hydroxylase: HFP51_07880.
- Links Ubiquinol and Ubiquinone. 2 Ubiquinol + Oxygen + 4 H+ <=> 2 Ubiquinone + 2 H2O + 4 H+ (R11325, EC 7.1.1.7). Catalysed by cytochrome bd ubiquinol oxidase subunit I: HFP51_01010; cytochrome bd ubiquinol oxidase subunit II: cydB (HFP51_01015).
- meso-2,6-Diaminoheptanedioate <=> UDP-N-acetylmuramoyl-L-alanyl-gamma-D-glutamyl-meso-2,6-diaminopimelate. ATP + UDP-N-acetylmuramoyl-L-alanyl-D-glutamate + meso-2,6-Diaminoheptanedioate <=> ADP + Orthophosphate + UDP-N-acetylmuramoyl-L-alanyl-gamma-D-glutamyl-meso-2,6-diaminopimelate (R02788, EC 6.3.2.13). Catalysed by UDP-N-acetylmuramoyl-L-alanyl-D-glutamate--2,6-diaminopimelate ligase: HFP51_14590.
- UDP-N-acetylmuramoyl-L-alanyl-gamma-D-glutamyl-meso-2,6-diaminopimelate <=> UDP-N-acetylmuramoyl-L-alanyl-D-glutamyl-6-carboxy-L-lysyl-D-alanyl-D-alanine. ATP + UDP-N-acetylmuramoyl-L-alanyl-gamma-D-glutamyl-meso-2,6-diaminopimelate + D-Alanyl-D-alanine <=> ADP + Orthophosphate + UDP-N-acetylmuramoyl-L-alanyl-D-glutamyl-6-carboxy-L-lysyl-D-alanyl-D-alanine (R04617, EC 6.3.2.10). Catalysed by UDP-N-acetylmuramoyl-tripeptide--D-alanyl-D-alanine ligase: HFP51_14595.
- UDP-N-acetylmuramoyl-L-alanyl-D-glutamyl-6-carboxy-L-lysyl-D-alanyl-D-alanine <=> Undecaprenyl-diphospho-N-acetylmuramoyl-L-alanyl-D-glutamyl-meso-2,6-diaminopimeloyl-D-alanyl-D-alanine. UDP-N-acetylmuramoyl-L-alanyl-D-glutamyl-6-carboxy-L-lysyl-D-alanyl-D-alanine + di-trans,poly-cis-Undecaprenyl phosphate <=> UMP + Undecaprenyl-diphospho-N-acetylmuramoyl-L-alanyl-D-glutamyl-meso-2,6-diaminopimeloyl-D-alanyl-D-alanine (R05630, EC 2.7.8.13). Catalysed by phospho-N-acetylmuramoyl-pentapeptide-transferase: HFP51_14600.
- Undecaprenyl-diphospho-N-acetylmuramoyl-L-alanyl-D-glutamyl-meso-2,6-diaminopimeloyl-D-alanyl-D-alanine <=> Undecaprenyl-diphospho-N-acetylmuramoyl-(N-acetylglucosamine)-L-alanyl-D-glutamyl-meso-2,6-diaminopimeloyl-D-alanyl-D-alanine. Undecaprenyl-diphospho-N-acetylmuramoyl-L-alanyl-D-glutamyl-meso-2,6-diaminopimeloyl-D-alanyl-D-alanine + UDP-N-acetyl-alpha-D-glucosamine <=> Undecaprenyl-diphospho-N-acetylmuramoyl-(N-acetylglucosamine)-L-alanyl-D-glutamyl-meso-2,6-diaminopimeloyl-D-alanyl-D-alanine + UDP (R05032, EC 2.4.1.227). Catalysed by UDP-N-acetylglucosamine--N-acetylmuramyl-(pentapeptide) pyrophosphoryl-undecaprenol N-acetylglucosamine transferase: murG (HFP51_14615).
- UDP-glucose <=> D-Glucose 1-phosphate. UDP-glucose + H2O <=> UMP + D-Glucose 1-phosphate (R00287, EC 3.6.1.9). Catalysed by nucleoside triphosphate diphosphatase: mazG.
- D-Glucuronolactone <=> D-Glucarate. D-Glucuronolactone + NAD+ + 2 H2O <=> D-Glucarate + NADH + H+ (R02957, EC 1.2.1.3). Catalysed by aldehyde dehydrogenase (NAD+): HFP51_01500.
- O-Succinyl-L-homoserine <=> L-Homocysteine. O-Succinyl-L-homoserine + Hydrogen sulfide <=> L-Homocysteine + Succinate (R01288, EC 2.5.1.-). Catalysed by O-succinylhomoserine sulfhydrylase: HFP51_06325.
- Indole-3-acetaldehyde <=> Indole-3-acetate. Indole-3-acetaldehyde + NAD+ + H2O <=> Indole-3-acetate + NADH + H+ (R02678, EC 1.2.1.3). Catalysed by aldehyde dehydrogenase (NAD+): HFP51_01500.
- (Indol-3-yl)acetamide <=> Indole-3-acetate. (Indol-3-yl)acetamide + H2O <=> Indole-3-acetate + Ammonia (R03096, EC 3.5.1.4). Catalysed by amidase: HFP51_13785.
- 3-Indoleacetonitrile <=> Indole-3-acetate. 3-Indoleacetonitrile + 2 H2O <=> Indole-3-acetate + Ammonia (R03093, EC 3.5.5.1). Catalysed by nitrilase: HFP51_05250.
- L-Formylkynurenine <=> Formylanthranilate. L-Formylkynurenine + H2O <=> Formylanthranilate + L-Alanine (R03936, EC 3.7.1.3). Catalysed by kynureninase: kynU.
- Anthranilate <=> L-Kynurenine. L-Kynurenine + H2O <=> Anthranilate + L-Alanine (R00987, EC 3.7.1.3). Catalysed by kynureninase: kynU.
- 3-Hydroxyanthranilate <=> Cinnavalininate. 2 3-Hydroxyanthranilate + 4 Oxygen <=> Cinnavalininate + 2 Superoxide + 2 Hydrogen peroxide + 2 H+ (R02670, EC 1.11.1.21, 1.11.1.6). Catalysed by catalase: HFP51_07300; catalase-peroxidase: katG.
- Nicotinate D-ribonucleotide <=> Deamino-NAD+. Deamino-NAD+ + H2O <=> AMP + Nicotinate D-ribonucleotide (R03004, EC 3.6.1.22, 3.6.1.9). Catalysed by NAD+ diphosphatase: nudC (HFP51_07930); nucleoside triphosphate diphosphatase: mazG.
- Nicotinate D-ribonucleotide <=> Nicotinate D-ribonucleoside. Nicotinate D-ribonucleotide + H2O <=> Nicotinate D-ribonucleoside + Orthophosphate (R03346, EC 3.1.3.5). Catalysed by 5'/3'-nucleotidase: surE.
- NAD+ <=> NADP+. ATP + NAD+ <=> ADP + NADP+ (R00104, EC 2.7.1.23). Catalysed by NAD+ kinase: HFP51_04845.
- NAD+ <=> Nicotinamide. NAD+ + Histone N6-acetyl-L-lysine + H2O <=> Nicotinamide + Histone-L-lysine + O-Acetyl-ADP-ribose + H+ (R10633, EC 2.3.1.286). Catalysed by NAD-dependent protein deacetylase/lipoamidase: HFP51_07605.
- NAD+ <=> Nicotinamide. NAD+ + Protein N6-acetyl-L-lysine + H2O <=> Nicotinamide + Protein lysine + O-Acetyl-ADP-ribose + H+ (R10634, EC 2.3.1.286). Catalysed by NAD-dependent protein deacetylase/lipoamidase: HFP51_07605.
- NAD+ <=> NADP+. NADPH + NAD+ + H+ <=> NADP+ + NADH + H+ (R13176, EC 7.1.1.1). Catalysed by proton-translocating NAD(P)+ transhydrogenase subunit alpha: HFP51_01805, HFP51_01810; proton-translocating NAD(P)+ transhydrogenase subunit beta: HFP51_01815.
- dGDP <=> dGTP. dGTP + Pyruvate <=> dGDP + Phosphoenolpyruvate (R01858, EC 2.7.1.40). Catalysed by pyruvate kinase: pyk.
- dGDP <=> dGMP. ATP + dGMP <=> ADP + dGDP (R02090, EC 2.7.4.8). Catalysed by guanylate kinase: gmk.
- dCDP <=> dCMP. ATP + dCMP <=> ADP + dCDP (R01665, EC 2.7.4.25). Catalysed by CMP/dCMP kinase: HFP51_06875.
- 4-Methyl-2-oxopentanoate <=> L-Leucine. L-Leucine + H2O + NAD+ <=> 4-Methyl-2-oxopentanoate + Ammonia + NADH + H+ (R01088, EC 1.4.1.9). Catalysed by leucine dehydrogenase: HFP51_03855.
- Links Enzyme N6-(lipoyl)lysine + 4-Methyl-2-oxopentanoate and [Dihydrolipoyllysine-residue (2-methylpropanoyl)transferase] S-(3-methylbutanoyl)dihydrolipoyllysine. 4-Methyl-2-oxopentanoate + Enzyme N6-(lipoyl)lysine <=> [Dihydrolipoyllysine-residue (2-methylpropanoyl)transferase] S-(3-methylbutanoyl)dihydrolipoyllysine + CO2 (R01702, EC 1.2.4.4). Catalysed by 2-oxoisovalerate dehydrogenase E1 component subunit alpha: HFP51_00565; 2-oxoisovalerate dehydrogenase E1 component subunit beta: HFP51_00570.
- L-Alanine <=> Pyruvate. L-Alanine + NAD+ + H2O <=> Pyruvate + Ammonia + NADH + H+ (R00396, EC 1.4.1.1). Catalysed by alanine dehydrogenase: ald (HFP51_03900).
- L-Alanine <=> D-Alanine (R00401, EC 5.1.1.1). Catalysed by alanine racemase: alr (HFP51_06650).
- 4-Guanidinobutanamide <=> 4-Guanidinobutanoate. 4-Guanidinobutanamide + H2O <=> 4-Guanidinobutanoate + Ammonia (R03180, EC 3.5.1.4). Catalysed by amidase: HFP51_13785.
- L-Arginine <=> D-Arginine (R00567, EC 5.1.1.10). Catalysed by amino-acid racemase: HFP51_09485.
- Indole <=> L-Tryptophan. L-Serine + Indole <=> L-Tryptophan + H2O (R00674, EC 4.2.1.20). Catalysed by tryptophan synthase alpha chain: HFP51_03785; tryptophan synthase beta chain: trpB.
- Pyridoxal phosphate <=> Pyridoxamine phosphate. Pyridoxamine phosphate + H2O + Oxygen <=> Pyridoxal phosphate + Ammonia + Hydrogen peroxide (R00277, EC 1.4.3.5). Catalysed by pyridoxamine 5'-phosphate oxidase: pdxH.
- D-Gluconic acid <=> D-Glucono-1,5-lactone. D-Glucono-1,5-lactone + H2O <=> D-Gluconic acid (R01519, EC 3.1.1.17). Catalysed by gluconolactonase: HFP51_07055.
- D-Glucono-1,5-lactone <=> D-Glucose. D-Glucose + Ubiquinone <=> D-Glucono-1,5-lactone + Ubiquinol (R06620, EC 1.1.5.2). Catalysed by quinoprotein glucose dehydrogenase: HFP51_06160.
- O-Phospho-L-serine <=> L-Cysteine. O-Phospho-L-serine + Hydrogen sulfide <=> L-Cysteine + Orthophosphate (R07274, EC 2.5.1.47). Catalysed by cysteine synthase: cysK, HFP51_13220, HFP51_14560.
- Tryptamine <=> Indole-3-acetaldehyde. Tryptamine + H2O + Oxygen <=> Indole-3-acetaldehyde + Ammonia + Hydrogen peroxide (R02173, EC 1.4.3.4). Catalysed by monoamine oxidase: HFP51_13205.
- Thymidine <=> dTMP. ATP + Thymidine <=> ADP + dTMP (R01567, EC 2.7.1.21). Catalysed by thymidine kinase: HFP51_08735.
- dTTP <=> dTMP. dTTP + H2O <=> dTMP + Diphosphate (R11323, EC 3.6.1.9, 3.6.1.-). Catalysed by nucleoside triphosphate diphosphatase: mazG; nucleoside triphosphate pyrophosphatase: maf, HFP51_11230.
- Thymidine <=> dTMP. dTMP + H2O <=> Thymidine + Orthophosphate (R01569, EC 3.1.3.5). Catalysed by 5'/3'-nucleotidase: surE.
- Pimeloyl-CoA <=> 6-Carboxyhex-2-enoyl-CoA. Pimeloyl-CoA + NAD+ <=> 6-Carboxyhex-2-enoyl-CoA + NADH + H+ (R05311, EC 1.3.1.62). Catalysed by pimeloyl-CoA dehydrogenase large subunit: HFP51_13130; pimeloyl-CoA dehydrogenase small subunit: HFP51_13125.
- 3-Hydroxypimeloyl-CoA <=> 3-Oxopimeloyl-CoA. 3-Hydroxypimeloyl-CoA + NAD+ <=> 3-Oxopimeloyl-CoA + NADH + H+ (R05305, EC 1.1.1.35). Catalysed by 3-hydroxyacyl-CoA dehydrogenase: HFP51_13780.
- 3-Oxopimeloyl-CoA <=> Glutaryl-CoA. 3-Oxopimeloyl-CoA + CoA <=> Glutaryl-CoA + Acetyl-CoA (R05586, EC 2.3.1.16). Catalysed by acetyl-CoA acyltransferase: HFP51_01400, HFP51_02200, HFP51_10005.
- Biotin <=> Biotinyl-5'-AMP. ATP + Biotin <=> Diphosphate + Biotinyl-5'-AMP (R01074, EC 6.3.4.15). Catalysed by BirA family transcriptional regulator, biotin operon repressor / biotin---[acetyl-CoA-carboxylase] ligase: HFP51_05510.
- Biotinyl-5'-AMP <=> Holo-[carboxylase]. Biotinyl-5'-AMP + Apo-[carboxylase] <=> AMP + Holo-[carboxylase] (R05145, EC 6.3.4.15). Catalysed by BirA family transcriptional regulator, biotin operon repressor / biotin---[acetyl-CoA-carboxylase] ligase: HFP51_05510.
- HCO3- <=> CO2. HCO3- + H+ <=> CO2 + H2O (R10092, EC 4.2.1.1). Catalysed by carbonic anhydrase: HFP51_04515; carbonic anhydrase: HFP51_08680.
- Tetrahydrobiopterin <=> 4a-Hydroxytetrahydrobiopterin. L-Phenylalanine + Tetrahydrobiopterin + Oxygen <=> L-Tyrosine + 4a-Hydroxytetrahydrobiopterin (R07211, EC 1.14.16.1). Catalysed by phenylalanine-4-hydroxylase: HFP51_08465.
- 4a-Hydroxytetrahydrobiopterin <=> Dihydrobiopterin. 4a-Hydroxytetrahydrobiopterin <=> Dihydrobiopterin + H2O (R04734, EC 4.2.1.96). Catalysed by 4a-hydroxytetrahydrobiopterin dehydratase: HFP51_09000.
- Tetrahydrobiopterin <=> 7,8-Dihydrobiopterin. Tetrahydrobiopterin + NADP+ <=> 7,8-Dihydrobiopterin + NADPH + H+ (R11765, EC 1.5.1.3). Catalysed by dihydrofolate reductase: HFP51_00830.
- Tyramine <=> 4-Hydroxyphenylacetaldehyde. Tyramine + H2O + Oxygen <=> 4-Hydroxyphenylacetaldehyde + Ammonia + Hydrogen peroxide (R02382, EC 1.4.3.4). Catalysed by monoamine oxidase: HFP51_13205.
- Sphinganine 1-phosphate <=> Ethanolamine phosphate. Sphinganine 1-phosphate <=> Ethanolamine phosphate + Hexadecanal (R02464, EC 4.1.2.27). Catalysed by sphinganine-1-phosphate aldolase: HFP51_03340.
- Galactosylceramide <=> Sulfatide. Sulfatide + H2O <=> Galactosylceramide + Sulfate (R04856, EC 3.1.6.1). Catalysed by arylsulfatase: HFP51_08260.
- S-(Hydroxymethyl)glutathione <=> S-Formylglutathione. S-(Hydroxymethyl)glutathione + NAD+ <=> S-Formylglutathione + NADH + H+ (R06983, EC 1.1.1.284). Catalysed by S-(hydroxymethyl)glutathione dehydrogenase / alcohol dehydrogenase: HFP51_01095, HFP51_07640.
- S-Formylglutathione <=> Formate. S-Formylglutathione + H2O <=> Formate + Glutathione (R00527, EC 3.1.2.12). Catalysed by S-formylglutathione hydrolase: fghA (HFP51_00595).
- Methylamine <=> N-Methyl-L-glutamate. Methylamine + L-Glutamate <=> Ammonia + N-Methyl-L-glutamate (R01586, EC 2.1.1.21). Catalysed by methylamine---glutamate N-methyltransferase subunit C: HFP51_00340.
- Molybdoenzyme molybdenum cofactor <=> Guanylyl molybdenum cofactor. Molybdoenzyme molybdenum cofactor + GTP <=> Guanylyl molybdenum cofactor + Diphosphate (R11581, EC 2.7.7.77). Catalysed by molybdenum cofactor guanylyltransferase: HFP51_10080.
- Molybdoenzyme molybdenum cofactor <=> Cytidylyl molybdenum cofactor. Molybdoenzyme molybdenum cofactor + CTP <=> Cytidylyl molybdenum cofactor + Diphosphate (R11582, EC 2.7.7.76). Catalysed by molybdenum cofactor cytidylyltransferase: HFP51_03910.
- Dopamine <=> 3,4-Dihydroxyphenylacetaldehyde. Dopamine + H2O + Oxygen <=> 3,4-Dihydroxyphenylacetaldehyde + Ammonia + Hydrogen peroxide (R04300, EC 1.4.3.4). Catalysed by monoamine oxidase: HFP51_13205.
- 3-Methoxytyramine <=> 3-Methoxy-4-hydroxyphenylacetaldehyde. 3-Methoxytyramine + H2O + Oxygen <=> 3-Methoxy-4-hydroxyphenylacetaldehyde + Hydrogen peroxide + Ammonia (R04890, EC 1.4.3.4). Catalysed by monoamine oxidase: HFP51_13205.
- 5-Oxoproline <=> L-Glutamate. ATP + 5-Oxoproline + 2 H2O <=> ADP + Orthophosphate + L-Glutamate (R00251, EC 3.5.2.9). Catalysed by 5-oxoprolinase (ATP-hydrolysing): HFP51_03485.
- Propanoate <=> Propanoyl-CoA. ATP + Propanoate + CoA <=> AMP + Diphosphate + Propanoyl-CoA (R00925, EC 6.2.1.1). Catalysed by acetyl-CoA synthetase: acs.
- D-Tagatose 6-phosphate <=> D-Tagatose 1,6-bisphosphate. D-Tagatose 6-phosphate + ATP <=> D-Tagatose 1,6-bisphosphate + ADP (R03236, EC 2.7.1.11). Catalysed by ATP-dependent phosphofructokinase / diphosphate-dependent phosphofructokinase: HFP51_11110.
- myo-Inositol 4-phosphate <=> myo-Inositol. myo-Inositol 4-phosphate + H2O <=> myo-Inositol + Orthophosphate (R01186, EC 3.1.3.25). Catalysed by myo-inositol-1(or 4)-monophosphatase: HFP51_00705, HFP51_05600.
- 4-Aminobutyraldehyde <=> 4-Aminobutanoate. 4-Aminobutyraldehyde + NADP+ + H2O <=> 4-Aminobutanoate + NADPH + H+ (R01986, EC 1.2.1.3). Catalysed by aldehyde dehydrogenase (NAD+): HFP51_01500.
- 4-Aminobutyraldehyde <=> 4-Aminobutanoate. 4-Aminobutyraldehyde + NAD+ + H2O <=> 4-Aminobutanoate + NADH + H+ (R02549, EC 1.2.1.3). Catalysed by aldehyde dehydrogenase (NAD+): HFP51_01500.

The pathway described above: Metabolic pathways - Parasphingopyxis sp. CP4
KEGG pathway parp01100
